One subsystem of EMBL GEMs Haemophilus influenzae Rd KW20, a genome-scale metabolic model of Haemophilus influenzae Rd KW20: 20 reactions and 18 genes.
The model file names no subsystems; reactions are grouped by the subsystem or pathway that their identifiers have in BiGG, VMH, KEGG or MetaCyc, so a group may be only a fragment of its pathway.

1. Adenylosuccinate synthase, EC 6.3.4.4
   L-Aspartate + GTP + IMP => N6-(1,2-Dicarboxyethyl)-AMP + GDP + 2 H+ + Phosphate  (cytosol)
   Genes: NP_439775.1

2. Adenylsuccinate lyase, EC 4.3.2.2
   N6-(1,2-Dicarboxyethyl)-AMP <=> AMP + Fumarate  (cytosol)
   Genes: NP_438799.1

3. Adenylosuccinate lyase, EC 4.3.2.2
   (S)-2-[5-Amino-1-(5-phospho-D-ribosyl)imidazole-4-carboxamido]succinate <=> 5-Amino-1-(5-Phospho-D-ribosyl)imidazole-4-carboxamide + Fumarate  (cytosol)
   Genes: NP_438799.1

4. Phosphoribosylaminoimidazolecarboxamide formyltransferase, EC 2.1.2.3
   10-Formyltetrahydrofolate + 5-Amino-1-(5-Phospho-D-ribosyl)imidazole-4-carboxamide <=> 5-Formamido-1-(5-phospho-D-ribosyl)imidazole-4-carboxamide + 5,6,7,8-Tetrahydrofolate  (cytosol)
   Genes: NP_439048.1

5. IMP cyclohydrolase, EC 3.5.4.10
   H2O + IMP <=> 5-Formamido-1-(5-phospho-D-ribosyl)imidazole-4-carboxamide  (cytosol)
   Genes: NP_439048.1

6. Phosphoribosylglycinamide formyltransferase, EC 2.1.2.2
   10-Formyltetrahydrofolate + N1-(5-Phospho-D-ribosyl)glycinamide <=> N2-Formyl-N1-(5-phospho-D-ribosyl)glycinamide + H+ + 5,6,7,8-Tetrahydrofolate  (cytosol)
   Genes: NP_439577.1

7. Phosphoribosylformylglycinamidine synthase, EC 6.3.5.3
   ATP + N2-Formyl-N1-(5-phospho-D-ribosyl)glycinamide + L-Glutamine + H2O => ADP + 2-(Formamido)-N1-(5-phospho-D-ribosyl)acetamidine + L-Glutamate + H+ + Phosphate  (cytosol)
   Genes: NP_438911.1

8. Phosphoribosylaminoimidazole synthase, EC 6.3.3.1
   ATP + 2-(Formamido)-N1-(5-phospho-D-ribosyl)acetamidine => ADP + 5-amino-1-(5-phospho-D-ribosyl)imidazole + 2 H+ + Phosphate  (cytosol)
   Genes: NP_439578.1

9. Phosphoribosylaminoimidazole carboxylase, EC 6.3.4.18
   5-amino-1-(5-phospho-D-ribosyl)imidazole + ATP + Bicarbonate => 5-phosphoribosyl-5-carboxyaminoimidazole + ADP + H+ + Phosphate  (cytosol)
   Genes: NP_439758.1

10. Phosphoribosylaminoimidazole carboxylase (mutase rxn), EC 5.4.99.18
   5-amino-1-(5-phospho-D-ribosyl)imidazole-4-carboxylate <=> 5-phosphoribosyl-5-carboxyaminoimidazole  (cytosol)
   Genes: NP_439757.1

11. CTP synthase (glutamine), EC 6.3.4.2
   ATP + L-Glutamine + H2O + UTP => ADP + CTP + L-Glutamate + 2 H+ + Phosphate  (cytosol)
   Genes: NP_439233.1

12. Dihydoorotic acid dehydrogenase (quinone8)
   (S)-Dihydroorotate + Ubiquinone-8 => Orotate + Ubiquinol-8  (cytosol)
   Genes: NP_439554.1

13. Orotate phosphoribosyltransferase, EC 2.4.2.10
   Orotidine 5'-phosphate + Diphosphate <=> Orotate + 5-Phospho-alpha-D-ribose 1-diphosphate  (cytosol)
   Genes: NP_438441.1

14. Glutamine phosphoribosyldiphosphate amidotransferase, EC 2.4.2.14
   L-Glutamine + H2O + 5-Phospho-alpha-D-ribose 1-diphosphate => L-Glutamate + Diphosphate + 5-Phospho-beta-D-ribosylamine  (cytosol)
   Genes: NP_439363.1

15. Phosphoribosylglycinamide synthase, EC 6.3.4.13
   ATP + Glycine + 5-Phospho-beta-D-ribosylamine <=> ADP + N1-(5-Phospho-D-ribosyl)glycinamide + H+ + Phosphate  (cytosol)
   Genes: NP_439049.1

16. Dihydroorotic acid (menaquinone-8)
   (S)-Dihydroorotate + Menaquinone 8 => Menaquinol 8 + Orotate  (cytosol)
   Genes: NP_439554.1

17. IMP dehydrogenase, EC 1.1.1.205
   H2O + IMP + Nicotinamide adenine dinucleotide => H+ + Nicotinamide adenine dinucleotide - reduced + Xanthosine 5'-phosphate  (cytosol)
   Genes: NP_438392.1 or NP_438819.1

18. GMP synthase, EC 6.3.5.2
   ATP + L-Glutamine + H2O + Xanthosine 5'-phosphate => AMP + L-Glutamate + GMP + 2 H+ + Diphosphate  (cytosol)
   Genes: NP_438394.1

19. Orotidine-5'-phosphate decarboxylase, EC 4.1.1.23
   H+ + Orotidine 5'-phosphate => CO2 + UMP  (cytosol)
   Genes: NP_439380.1

20. Phosphoribosylaminoimidazolesuccinocarboxamide synthase, EC 6.3.2.6
   5-amino-1-(5-phospho-D-ribosyl)imidazole-4-carboxylate + L-Aspartate + ATP => (S)-2-[5-Amino-1-(5-phospho-D-ribosyl)imidazole-4-carboxamido]succinate + ADP + H+ + Phosphate  (cytosol)
   Genes: NP_439867.2

Genes: NP_438799.1, NP_439775.1, NP_439048.1, NP_439758.1, NP_439757.1, NP_439233.1, NP_439554.1, NP_439577.1, NP_439363.1, NP_438394.1, NP_438392.1, NP_438819.1, NP_439380.1, NP_438441.1, NP_439049.1, NP_439578.1, NP_439867.2, NP_438911.1

Subsystem: Purine and Pyrimidine Biosynthesis